One subsystem of Methylobacterium_sp__Leaf92_SEED_model (roschlec/phdproject), a genome-scale metabolic model of Methylobacterium sp. Leaf92: 4 reactions and 8 genes.
The model file names no subsystems; reactions are grouped by the subsystem or pathway that their identifiers have in BiGG, VMH, KEGG or MetaCyc, so a group may be only a fragment of its pathway.

1. ATP:glycerol 3-phosphotransferase, EC 2.7.1.30
   ATP + Glycerol ⇌ ADP + H+ + Glycerol-3-phosphate  (cytosol_0)
   Genes: fig|1736248.4.peg.1784

2. Glycerol:NAD+ oxidoreductase, EC 1.1.1.-, 1.1.1.1, 1.1.1.21
   NAD + Glycerol ⇌ NADH + H+ + D-Glyceraldehyde  (cytosol_0)
   Genes: fig|1736248.4.peg.2021 or fig|1736248.4.peg.594 or fig|1736248.4.peg.3947

3. D-Glyceraldehyde:NAD+ oxidoreductase, EC 1.2.1.3
   H2O + NAD + D-Glyceraldehyde → NADH + 2 H+ + Glycerate  (cytosol_0)
   Genes: fig|1736248.4.peg.4889

4. ATP:glycerone phosphotransferase, EC 2.7.1.29
   ATP + Glycerone ⇌ ADP + H+ + Glycerone-phosphate  (cytosol_0)
   Genes: fig|1736248.4.peg.3494 or (fig|1736248.4.peg.1894 or fig|1736248.4.peg.1895)

Genes: fig|1736248.4.peg.1784, fig|1736248.4.peg.2021, fig|1736248.4.peg.594, fig|1736248.4.peg.3947, fig|1736248.4.peg.3494, fig|1736248.4.peg.1894, fig|1736248.4.peg.1895, fig|1736248.4.peg.4889

Subsystem: Glycerolipid metabolism